Streptomycin biosynthesis in Magnetococcus sp. (strain MC-1)
Subsystem of Path2Models BMID000000140282, a genome-scale metabolic model of Magnetococcus sp. (strain MC-1). It holds 6 reactions and 11 genes.
The model assigns no subsystems; reactions are grouped by the KEGG pathway of their KEGG reaction, so a group may be only a fragment of its pathway. Arrows are two-way because the pipeline did not curate directions.

1. 1D-myo-Inositol 3-phosphate phosphohydrolase (MNXR3546_i), EC 3.1.3.25
   H2O + 1D-myo-inositol 3-phosphate(2-) <=> myo-inositol + phosphate  (intracellular)
   Genes: Mmc1_0078 or Mmc1_3283

2. dTDP-6-deoxy-L-talose:NADP+ 4-oxidoreductase (MNXR19172_i), EC 1.1.1.133, 1.1.1.134
   H(+) + dTDP-4-dehydro-6-deoxy-L-mannose(2-) + NADPH <=> NADP(+) + dTDP-6-deoxy-beta-L-mannose  (intracellular)
   Genes: Mmc1_1055 or Mmc1_2124

3. dTDP-4-dehydro-6-deoxy-D-glucose 3,5-epimerase (MNXR20325_i), EC 5.1.3.13
   dTDP-4-dehydro-6-deoxy-L-mannose(2-) <=> dTDP-4-dehydro-6-deoxy-alpha-D-glucose  (intracellular)
   Genes: Mmc1_2443 or Mmc1_3490

4. dTDPglucose 4,6-hydro-lyase (MNXR5009_i), EC 4.2.1.46
   H2O + dTDP-4-dehydro-6-deoxy-alpha-D-glucose <=> dTDP-alpha-D-glucose  (intracellular)
   Genes: Mmc1_1405 or Mmc1_1535

5. dTTP:alpha-D-glucose-1-phosphate thymidylyltransferase (MNXR31449_i), EC 2.7.7.24, 2.7.7.33
   H(+) + diphosphate(3-) + dTDP-alpha-D-glucose <=> H(+) + dTTP(3-) + alpha-D-glucose 1-phosphate(2-)  (intracellular)
   Genes: Mmc1_1406

6. alpha-D-Glucose 1-phosphate 1,6-phosphomutase (MNXR53829_i), EC 5.4.2.2, 5.4.2.5
   beta-D-glucose 6-phosphate(2-) <=> alpha-D-glucose 1-phosphate(2-)  (intracellular)
   Genes: Mmc1_0332 or Mmc1_3433

Genes: Mmc1_0078, Mmc1_3283, Mmc1_1055, Mmc1_2124, Mmc1_2443, Mmc1_3490, Mmc1_1405, Mmc1_1535, Mmc1_1406, Mmc1_0332, Mmc1_3433